AGORA2 Bacillus thuringiensis serovar konkukian str 97 27: Citric acid cycle
Organism: Bacillus thuringiensis serovar konkukian str 97 27
22 reactions and 20 genes.

1. succinate dehyrdogenase (SUCD4), EC 1.3.99.1
   FADH2 + Ubiquinone-8 <-> FAD + Ubiquinol-8  (cytosol)
   Genes: (BT9727_4252 and BT9727_4251) or BT9727_4253

2. 3-Carboxy-1-hydroxypropyl-ThPP:lipoamide (3CARLPDH), EC 1.2.4.2
   3-Carboxy-1-hydroxypropyl-ThPP + lipoamide <-> S-Succinyldihydrolipoamide + Thiamine diphosphate  (cytosol)
   Genes: 281309.8.1216_12.peg or 281309.8.1217_11.peg

3. 2-oxoglutarate dehydrogenase (r0163c), EC 1.2.4.2
   2-Oxoglutarate + H+ + Thiamine diphosphate -> 3-Carboxy-1-hydroxypropyl-ThPP + CO2  (cytosol)
   Genes: 281309.8.1216_12.peg or 281309.8.1217_11.peg

4. Aconitase (ACONT), EC 4.2.1.3
   Citrate <-> Isocitrate  (cytosol)

5. aconitase (half-reaction B, Isocitrate hydro-lyase) (ACONTb), EC 4.2.1.3
   cis-Aconitate + H2O <-> Isocitrate  (cytosol)
   Genes: BT9727_3370 and BT9727_3370

6. Isocitrate Dehydrogenase (NADP) (ICDHy), EC 1.1.1.42
   Isocitrate + NADP+ -> 2-Oxoglutarate + CO2 + NADPH  (cytosol)
   Genes: 281309.8.4608_7.peg

7. Isocitrate lyase (ICL), EC 4.1.3.1
   Isocitrate -> glyoxylate + Succinate  (cytosol)
   Genes: 281309.8.1082_41.peg

8. succinate dehydrogenase (SUCD1), EC 1.3.5.2
   FAD + Succinate <-> FADH2 + Fumarate  (cytosol)

9. fumarate reductase (FRD7), EC 1.3.99.1
   Fumarate + Ubiquinol-8 -> Ubiquinone-8 + Succinate  (cytosol)

10. succinate dehydrogenase (irreversible) (SUCDi), EC 1.3.5.2
   Ubiquinone-8 + Succinate -> Fumarate + Ubiquinol-8  (cytosol)
   Genes: 281309.8.4531_28.peg or 281309.8.4532_27.peg or 281309.8.4533_32.peg

11. Fumarase (FUM), EC 4.2.1.2
   Fumarate + H2O <-> L-malate  (cytosol)
   Genes: 281309.8.1702_36.peg or 281309.8.425_34.peg

12. (S)-Malate:FAD oxidoreductase, irreversible (MALFADOi)
   FAD + L-malate -> FADH2 + Oxaloacetate  (cytosol)
   Genes: BT9727_2712

13. citrate synthase (CS), EC 2.3.3.1, 2.3.3.16, 2.3.3.3
   Acetyl-CoA + H2O + Oxaloacetate -> Citrate + CoA + H+  (cytosol)

14. aconitase (half-reaction A, Citrate hydro-lyase) (ACONTa), EC 4.2.1.3
   Citrate <-> cis-Aconitate + H2O  (cytosol)
   Genes: BT9727_3370 and BT9727_3370

15. Citrate Lyase (CITL), EC 4.1.3.6
   Citrate -> Acetate + Oxaloacetate  (cytosol)

16. Malate Dehydrogenase (MDH), EC 1.1.1.299, 1.1.1.37
   L-malate + NAD+ <-> H+ + NADH + Oxaloacetate  (cytosol)
   Genes: 281309.8.4607_38.peg

17. Oxaloacetate synthase, reversible (OAASr), EC 2.3.3.1, 2.3.3.3, 4.1.3.7
   Citrate + CoA + H+ <-> Acetyl-CoA + H2O + Oxaloacetate  (cytosol)
   Genes: 281309.8.4609.peg

18. phosphoenolpyruvate carboxykinase (PPCK), EC 4.1.1.49
   ATP + Oxaloacetate -> ADP + CO2 + Phosphoenolpyruvate  (cytosol)
   Genes: BT9727_4501

19. malic enzyme (NAD) (ME1), EC 1.1.1.38
   L-malate + NAD+ -> CO2 + NADH + Pyruvate  (cytosol)
   Genes: BT9727_1650

20. succinate dehydrogenase (irreversible) (menaquinone8) (SUCDimq)
   Menaquinone 8 + Succinate -> Fumarate + Menaquinol 8  (cytosol)
   Genes: 281309.8.4531_28.peg or 281309.8.4532_27.peg or 281309.8.4533_32.peg

21. succinyl-CoA synthetase (ADP-forming) (SUCOAS), EC 6.2.1.5
   ATP + CoA + Succinate <-> ADP + phosphate + Succinyl-CoA  (cytosol)
   Genes: 281309.8.3814_20.peg or 281309.8.3815_21.peg

22. succinyl-CoA:enzyme N6-(dihydrolipoyl)lysine S-succinyltransferase, irreversible (r0556ci)
   dihydrolipoamide + Succinyl-CoA -> S-Succinyldihydrolipoamide + CoA  (cytosol)
   Genes: 281309.8.1216_12.peg or 281309.8.1217_11.peg